Pathway: Lysine biosynthesis - Flavobacterium psychrophilum FPG3
KEGG pathway fpo00300
Organism: Flavobacterium psychrophilum FPG3 (Prokaryotes > Bacteria > Bacteroidota > Flavobacterium)
The steps and any description are KEGG's general ones. This genome's genes are matched to them by orthology.
Only part of this genome's gene assignments is listed here.
Class: Metabolism > Amino acid metabolism

[Lysine biosynthesis, succinyl-DAP pathway, aspartate => lysine (module M00016, partly present)]
1) L-Aspartate => 4-Phospho-L-aspartate. ATP + L-Aspartate <=> ADP + 4-Phospho-L-aspartate (R00480, EC 2.7.2.4). Catalysed by aspartate kinase: FPG3_01650; bifunctional aspartokinase / homoserine dehydrogenase 1: FPG3_01390.
2) 4-Phospho-L-aspartate => L-Aspartate 4-semialdehyde. L-Aspartate 4-semialdehyde + Orthophosphate + NADP+ <=> 4-Phospho-L-aspartate + NADPH + H+ (R02291, EC 1.2.1.11). Catalysed by aspartate-semialdehyde dehydrogenase: FPG3_05050.
3) L-Aspartate 4-semialdehyde => (2S,4S)-4-Hydroxy-2,3,4,5-tetrahydrodipicolinate. Reaction R10147.
4) (2S,4S)-4-Hydroxy-2,3,4,5-tetrahydrodipicolinate => 2,3,4,5-Tetrahydrodipicolinate. 2,3,4,5-Tetrahydrodipicolinate + NAD+ + H2O <=> (2S,4S)-4-Hydroxy-2,3,4,5-tetrahydrodipicolinate + NADH + H+ (R04198, EC 1.17.1.8). Catalysed by 4-hydroxy-tetrahydrodipicolinate reductase: FPG3_03865. Alternatively: 2,3,4,5-Tetrahydrodipicolinate + NADP+ + H2O <=> (2S,4S)-4-Hydroxy-2,3,4,5-tetrahydrodipicolinate + NADPH + H+ (R04199, EC 1.17.1.8). Catalysed by 4-hydroxy-tetrahydrodipicolinate reductase: FPG3_03865.
5) 2,3,4,5-Tetrahydrodipicolinate => N-Succinyl-2-L-amino-6-oxoheptanedioate. Succinyl-CoA + 2,3,4,5-Tetrahydrodipicolinate + H2O <=> CoA + N-Succinyl-2-L-amino-6-oxoheptanedioate (R04365, EC 2.3.1.117). Catalysed by 2,3,4,5-tetrahydropyridine-2,6-dicarboxylate N-succinyltransferase: FPG3_09910.
6) N-Succinyl-2-L-amino-6-oxoheptanedioate <=> N-Succinyl-LL-2,6-diaminoheptanedioate. N-Succinyl-LL-2,6-diaminoheptanedioate + 2-Oxoglutarate <=> N-Succinyl-2-L-amino-6-oxoheptanedioate + L-Glutamate (R04475, EC 2.6.1.17). Catalysed by acetylornithine/N-succinyldiaminopimelate aminotransferase: FPG3_09190.
7) N-Succinyl-LL-2,6-diaminoheptanedioate => LL-2,6-Diaminoheptanedioate. Reaction R02734.
8) LL-2,6-Diaminoheptanedioate <=> meso-2,6-Diaminoheptanedioate. Reaction R02735.
9) meso-2,6-Diaminoheptanedioate => L-Lysine. Reaction R00451.

[Further reactions]
2,3,4,5-Tetrahydrodipicolinate <=> LL-2,6-Diaminoheptanedioate. LL-2,6-Diaminoheptanedioate + 2-Oxoglutarate <=> 2,3,4,5-Tetrahydrodipicolinate + L-Glutamate + H2O (R07613, EC 2.6.1.83). Catalysed by LL-diaminopimelate aminotransferase: FPG3_01365.
L-Homoserine <=> L-Aspartate 4-semialdehyde. L-Homoserine + NAD+ <=> L-Aspartate 4-semialdehyde + NADH + H+ (R01773, EC 1.1.1.3). Catalysed by bifunctional aspartokinase / homoserine dehydrogenase 1: FPG3_01390.
L-Homoserine <=> L-Aspartate 4-semialdehyde. L-Homoserine + NADP+ <=> L-Aspartate 4-semialdehyde + NADPH + H+ (R01775, EC 1.1.1.3). Catalysed by bifunctional aspartokinase / homoserine dehydrogenase 1: FPG3_01390.
